Cationic antimicrobial peptide (CAMP) resistance - Lacticaseibacillus paracasei ATCC 334
KEGG pathway lca01503
Organism: Lacticaseibacillus paracasei ATCC 334 (Prokaryotes > Bacteria > Bacilli > Lacticaseibacillus)
Genes are placed on KEGG's reference pathway by orthology. The organism may not use every step.
Only part of this genome's gene assignments is listed here.
Class: Human Diseases > Drug resistance: antimicrobial

## Interactions and regulation (reference wiring, genes placed by orthology)
- LSEI_0797 [dltD] binds LSEI_0795 [dltB].
- LSEI_0796 [dltC] binds D-Alanine.

## Genes
- LSEI_1536: N-acetylmuramoyl-L-alanine amidase [K01448; EC 3.5.1.28]
- LSEI_0794: D-alanine--poly(phosphoribitol) ligase subunit 1 [K03367; EC 6.1.1.13]
- LSEI_0795: membrane protein involved in D-alanine export [K03739]
- LSEI_0797: D-alanine transfer protein [K03740]
- LSEI_2802: serine protease Do [K04771; EC 3.4.21.107]
- LSEI_0796: D-alanine--poly(phosphoribitol) ligase subunit 2 [K14188; EC 6.1.1.13]
- LSEI_2267: phosphatidylglycerol lysyltransferase [K14205; EC 2.3.2.3]
